Valine, leucine and isoleucine biosynthesis in Microcystis aeruginosa (strain NIES-843)
Subsystem of Path2Models BMID000000141745, a genome-scale metabolic model of Microcystis aeruginosa (strain NIES-843). It holds 24 reactions and 21 genes.
The model assigns no subsystems; reactions are grouped by the KEGG pathway of their KEGG reaction, so a group may be only a fragment of its pathway. Arrows are two-way because the pipeline did not curate directions.

1. R03898, EC 4.2.1.35
   H2O + citraconate(2-) <-> D-erythro-3-methylmalate(2-)  (intracellular)
   Genes: MAE_36900 or MAE_53130

2. (2R,3S)-3-methylmalate:NAD+ oxidoreductase, EC 1.1.1.85, 1.1.1.n5
   NADH(2-) + CO(2) + 2-oxobutanoate <-> D-erythro-3-methylmalate(2-) + NAD(+)  (intracellular)
   Genes: MAE_00210

3. 3-Isopropylmalate:NAD+ oxidoreductase, EC 1.1.1.85
   H(+) + NADH(2-) + (2S)-2-isopropyl-3-oxosuccinate(2-) <-> NAD(+) + (2R,3S)-3-isopropylmalate(2-)  (intracellular)
   Genes: MAE_00210

4. 3-Isopropylmalate hydro-lyase, EC 4.2.1.33
   (2R,3S)-3-isopropylmalate(2-) <-> 2-isopropylmaleate(2-) + H2O  (intracellular)
   Genes: MAE_36900 or MAE_53130 or MetaCyc_GHO8_3718_MONOMER or MetaCyc_GHO8_5356_MONOMER

5. 2-Isopropylmalate hydro-lyase, EC 4.2.1.33
   (2S)-2-isopropylmalate(2-) <-> 2-isopropylmaleate(2-) + H2O  (intracellular)
   Genes: MAE_36900 or MAE_53130

6. L-leucine:NAD+ oxidoreductase (deaminating), EC 1.4.1.9
   H(+) + NADH(2-) + NH4(+) + 4-methyl-2-oxopentanoate <-> L-leucine zwitterion + H2O + NAD(+)  (intracellular)
   Genes: MAE_39110

7. L-Leucine:2-oxoglutarate aminotransferase, EC 2.6.1.42, 2.6.1.6, 2.6.1.67
   4-methyl-2-oxopentanoate + L-glutamate <-> L-leucine zwitterion + 2-oxoglutarate  (intracellular)
   Genes: MAE_39110 or MetaCyc_GHO8_3939_MONOMER

8. L-Valine:2-oxoglutarate aminotransferase, EC 2.6.1.42, 2.6.1.6
   3-methyl-2-oxobutanoate + L-glutamate <-> L-valine zwitterion + 2-oxoglutarate  (intracellular)
   Genes: MAE_39110 or MetaCyc_GHO8_3939_MONOMER

9. L-Isoleucine:2-oxoglutarate aminotransferase, EC 2.6.1.42, 2.6.1.67
   2-oxoglutarate + L-isoleucine zwitterion <-> (S)-3-methyl-2-oxovalerate + L-glutamate  (intracellular)
   Genes: MAE_39110 or MetaCyc_GHO8_3939_MONOMER

10. (R)-2,3-Dihydroxy-3-methylpentanoate hydro-lyase, EC 4.2.1.9
   H2O + (S)-3-methyl-2-oxovalerate <-> (2R,3R)-2,3-dihydroxy-3-methylpentanoate  (intracellular)
   Genes: MAE_28670 or MetaCyc_GHO8_2887_MONOMER

11. (R)-2,3-Dihydroxy-3-methylpentanoate:NADP+ oxidoreductase (isomerizing), EC 1.1.1.86
   H(+) + (R)-3-hydroxy-3-methyl-2-oxopentanoate + NADPH <-> (2R,3R)-2,3-dihydroxy-3-methylpentanoate + NADP(+)  (intracellular)
   Genes: MAE_09700

12. (R)-2,3-Dihydroxy-3-methylbutanoate:NADP+ oxidoreductase (isomerizing), EC 1.1.1.86
   H(+) + 3-hydroxy-3-methyl-2-oxobutanoate + NADPH <-> NADP(+) + 2,3-dihydroxy-3-methylbutanoate  (intracellular)
   Genes: MAE_09700

13. 2,3-Dihydroxy-3-methylbutanoate hydro-lyase, EC 4.2.1.9
   2,3-dihydroxy-3-methylbutanoate <-> H2O + 3-methyl-2-oxobutanoate  (intracellular)
   Genes: MAE_28670 or MetaCyc_GHO8_2887_MONOMER

14. acetyl-CoA:3-methyl-2-oxobutanoate C-acetyltransferase (thioester-hydrolysing, carboxymethyl-forming), EC 2.3.3.13, 4.1.3.12
   H2O + acetyl-CoA(4-) + 3-methyl-2-oxobutanoate <-> H(+) + CoA + (2S)-2-isopropylmalate(2-)  (intracellular)
   Genes: MAE_00040 or MAE_54460 or MetaCyc_GHO8_5490_MONOMER

15. L-Valine:pyruvate aminotransferase, EC 2.6.1.66
   3-methyl-2-oxobutanoate + L-alanine zwitterion <-> L-valine zwitterion + pyruvate  (intracellular)
   Genes: MAE_39110

16. pyruvate:2-oxobutanoate acetaldehydetransferase (decarboxylating), EC 2.2.1.6, 4.1.3.18
   H(+) + 2-oxobutanoate + pyruvate <-> (S)-2-hydroxy-2-ethyl-3-oxobutanoate + CO(2)  (intracellular)
   Genes: MAE_06010 or MAE_48120 or MAE_50700 or MetaCyc_GHO8_602_MONOMER or MetaCyc_GHO8_4849_MONOMER or MetaCyc_GHO8_5111_MONOMER

17. (S)-2-Aceto-2-hydroxybutanoate:NADP+ oxidoreductase (isomerizing), EC 1.1.1.86, 5.4.99.3
   (S)-2-hydroxy-2-ethyl-3-oxobutanoate <-> (R)-3-hydroxy-3-methyl-2-oxopentanoate  (intracellular)
   Genes: MAE_09700

18. pyruvate:pyruvate acetaldehydetransferase (decarboxylating), EC 2.2.1.6, 4.1.3.18
   H(+) + 2 pyruvate <-> CO(2) + 2-acetyllactate  (intracellular)
   Genes: MAE_06010 or MAE_48120 or MAE_50700 or MetaCyc_GHO8_602_MONOMER or MetaCyc_GHO8_4849_MONOMER or MetaCyc_GHO8_5111_MONOMER

19. 2-Acetolactate methylmutase, EC 1.1.1.86, 5.4.99.3
   3-hydroxy-3-methyl-2-oxobutanoate <-> 2-acetyllactate  (intracellular)
   Genes: MAE_09700

20. R01652, EC 1.1.1.85
   H(+) + (2S)-2-isopropyl-3-oxosuccinate(2-) <-> CO(2) + 4-methyl-2-oxopentanoate  (intracellular)
   Genes: MAE_00210

21. L-Valine:NAD+ oxidoreductase(deaminating), EC 1.4.1.23, 1.4.1.9
   H(+) + NADH(2-) + NH4(+) + 3-methyl-2-oxobutanoate <-> L-valine zwitterion + H2O + NAD(+)  (intracellular)
   Genes: MAE_39110

22. L-Isoleucine:NAD+ oxidoreductase(deaminating), EC 1.4.1.9
   H2O + L-isoleucine zwitterion + NAD(+) <-> H(+) + NADH(2-) + NH4(+) + (S)-3-methyl-2-oxovalerate  (intracellular)
   Genes: MAE_39110

23. L-threonine ammonia-lyase (2-oxobutanoate-forming), EC 4.3.1.19
   NH4(+) + 2-oxobutanoate <-> L-threonine zwitterion  (intracellular)
   Genes: MAE_30430 or MetaCyc_GHO8_3063_MONOMER

24. (R)-2-Methylmalate hydro-lyase, EC 4.2.1.35
   H2O + citraconate(2-) <-> D-citramalate(2-)  (intracellular)
   Genes: MAE_36900 or MAE_53130